One subsystem of EMBL GEMs Rahnella aquatilis HX2, a genome-scale metabolic model of Rahnella aquatilis HX2: 9 reactions and 10 genes.
The model file names no subsystems; reactions are grouped by the subsystem or pathway that their identifiers have in BiGG, VMH, KEGG or MetaCyc, so a group may be only a fragment of its pathway.

1. Glycolaldehyde dehydrogenase, EC 1.2.1.21
   Glycolaldehyde + H2O + Nicotinamide adenine dinucleotide → Glycolate + 2 H+ + Nicotinamide adenine dinucleotide - reduced  (cytosol)
   Genes: WP_013578031.1

2. Aminomethyltransferase, EC 2.1.2.10
   5-Formyltetrahydrofolate + H+ → H2O + 5,10-Methenyltetrahydrofolate  (cytosol)
   Genes: WP_015690332.1

3. Methenyltetrahydrofolate cyclohydrolase, EC 3.5.4.9
   H2O + 5,10-Methenyltetrahydrofolate ⇌ 10-Formyltetrahydrofolate + H+  (cytosol)
   Genes: WP_013576534.1

4. Formyltetrahydrofolate deformylase, EC 3.5.1.10
   10-Formyltetrahydrofolate + H2O → Formate + H+ + 5,6,7,8-Tetrahydrofolate  (cytosol)
   Genes: WP_013575956.1

5. Glycine Cleavage System, EC 2.1.2.10
   Glycine + Nicotinamide adenine dinucleotide + 5,6,7,8-Tetrahydrofolate → CO2 + 5,10-Methylenetetrahydrofolate + Nicotinamide adenine dinucleotide - reduced + Ammonium  (cytosol)
   Genes: WP_013576781.1 and WP_013576782.1 and WP_013576783.1 and WP_086935281.1

6. Methylenetetrahydrofolate dehydrogenase (NADP), EC 1.5.1.5
   5,10-Methylenetetrahydrofolate + Nicotinamide adenine dinucleotide phosphate ⇌ 5,10-Methenyltetrahydrofolate + Nicotinamide adenine dinucleotide phosphate - reduced  (cytosol)
   Genes: WP_013576534.1

7. Tetrahydrofolate aminomethyltransferase, EC 2.1.2.10
   H2O + 5,10-Methenyltetrahydrofolate → 5-Formyltetrahydrofolate + H+  (cytosol)
   Genes: WP_015689472.1

8. 5,10-methylenetetrahydrofolate reductase (NADH), EC 1.5.1.20
   2 H+ + 5,10-Methylenetetrahydrofolate + Nicotinamide adenine dinucleotide - reduced → 5-Methyltetrahydrofolate + Nicotinamide adenine dinucleotide  (cytosol)
   Genes: WP_013577574.1

9. 5,10-methylenetetrahydrofolate reductase (NADH), EC 1.5.1.20
   H+ + 5,10-Methylenetetrahydrofolate + Nicotinamide adenine dinucleotide - reduced → 5-Methyltetrahydrofolate + Nicotinamide adenine dinucleotide  (cytosol)
   Genes: WP_013577574.1

Subsystem: Folate Metabolism